Carbon metabolism - Streptococcus thermophilus LMD-9
KEGG pathway ste01200
Organism: Streptococcus thermophilus LMD-9 (Prokaryotes > Bacteria > Bacilli > Streptococcus)
The steps and any description are KEGG's general ones. This genome's genes are matched to them by orthology.
Class: Pathway map

[Glycolysis (Embden-Meyerhof pathway), glucose => pyruvate (module M00001, complete in this genome)]
(1) alpha-D-Glucose => alpha-D-Glucose 6-phosphate. ATP + alpha-D-Glucose <=> ADP + alpha-D-Glucose 6-phosphate (R01786, EC 2.7.1.2). Catalysed by glucokinase: STER_0770.
(2) alpha-D-Glucose 6-phosphate <=> D-Fructose 6-phosphate (R13199, EC 5.3.1.9). Catalysed by glucose-6-phosphate isomerase: STER_0241.
(3) D-Fructose 6-phosphate => D-Fructose 1,6-bisphosphate. ATP + D-Fructose 6-phosphate <=> ADP + D-Fructose 1,6-bisphosphate (R00756, EC 2.7.1.11). Catalysed by 6-phosphofructokinase 1: STER_1164.
(4) D-Fructose 1,6-bisphosphate <=> Glycerone phosphate + D-Glyceraldehyde 3-phosphate (R01068, EC 4.1.2.13). Catalysed by fructose-bisphosphate aldolase, class II: STER_1876.
(5) Glycerone phosphate <=> D-Glyceraldehyde 3-phosphate. D-Glyceraldehyde 3-phosphate <=> Glycerone phosphate (R01015, EC 5.3.1.1). Catalysed by triosephosphate isomerase (TIM): STER_0525.
(6) D-Glyceraldehyde 3-phosphate <=> 3-Phospho-D-glyceroyl phosphate. D-Glyceraldehyde 3-phosphate + Orthophosphate + NAD+ <=> 3-Phospho-D-glyceroyl phosphate + NADH + H+ (R01061, EC 1.2.1.12). Catalysed by glyceraldehyde 3-phosphate dehydrogenase (phosphorylating): STER_1761.
(7) 3-Phospho-D-glyceroyl phosphate <=> 3-Phospho-D-glycerate. ATP + 3-Phospho-D-glycerate <=> ADP + 3-Phospho-D-glyceroyl phosphate (R01512, EC 2.7.2.3). Catalysed by phosphoglycerate kinase: STER_1755.
(8) 3-Phospho-D-glycerate <=> 2-Phospho-D-glycerate. 2-Phospho-D-glycerate <=> 3-Phospho-D-glycerate (R01518, EC 5.4.2.11). Catalysed by 2,3-bisphosphoglycerate-dependent phosphoglycerate mutase: STER_1172.
(9) 2-Phospho-D-glycerate <=> Phosphoenolpyruvate. 2-Phospho-D-glycerate <=> Phosphoenolpyruvate + H2O (R00658, EC 4.2.1.11). Catalysed by enolase 1/2/3: STER_0684.
(10) Phosphoenolpyruvate => Pyruvate. ATP + Pyruvate <=> ADP + Phosphoenolpyruvate (R00200, EC 2.7.1.40). Catalysed by pyruvate kinase: STER_1163.

[Serine biosynthesis, glycerate-3P => serine (module M00020, complete in this genome)]
(1) 3-Phospho-D-glycerate => 3-Phosphonooxypyruvate. 3-Phospho-D-glycerate + NAD+ <=> 3-Phosphonooxypyruvate + NADH + H+ (R01513, EC 1.1.1.95). Catalysed by D-3-phosphoglycerate dehydrogenase / 2-oxoglutarate reductase: STER_1487.
(2) 3-Phosphonooxypyruvate => O-Phospho-L-serine. O-Phospho-L-serine + 2-Oxoglutarate <=> 3-Phosphonooxypyruvate + L-Glutamate (R04173, EC 2.6.1.52). Catalysed by phosphoserine aminotransferase: STER_1489.
(3) O-Phospho-L-serine => L-Serine. O-Phospho-L-serine + H2O <=> L-Serine + Orthophosphate (R00582, EC 3.1.3.3). Catalysed by phosphoserine phosphatase: STER_1478.

[Citrate cycle, first carbon oxidation, oxaloacetate => 2-oxoglutarate (module M00010, complete in this genome)]
(1) Oxaloacetate + Acetyl-CoA <=> Citrate. Citrate + CoA <=> Acetyl-CoA + H2O + Oxaloacetate (R00351, EC 2.3.3.1, 2.3.3.5). Catalysed by citrate synthase: STER_1245.
(2) Citrate => Isocitrate. Citrate <=> cis-Aconitate + H2O (R01325, EC 4.2.1.3). Catalysed by aconitate hydratase: STER_1246. Then: Isocitrate <=> cis-Aconitate + H2O (R01900, EC 4.2.1.3). Catalysed by aconitate hydratase: STER_1246. Alternatively: Citrate <=> Isocitrate (R01324, EC 4.2.1.3). Catalysed by aconitate hydratase: STER_1246.
(3) Isocitrate => 2-Oxoglutarate. Isocitrate + NADP+ <=> Oxalosuccinate + NADPH + H+ (R01899, EC 1.1.1.42). Catalysed by isocitrate dehydrogenase: STER_1244. Then: Oxalosuccinate <=> 2-Oxoglutarate + CO2 (R00268, EC 1.1.1.42). Catalysed by isocitrate dehydrogenase: STER_1244. Alternatively: Isocitrate + NADP+ <=> 2-Oxoglutarate + CO2 + NADPH + H+ (R00267, EC 1.1.1.42). Catalysed by isocitrate dehydrogenase: STER_1244.

[Cysteine biosynthesis, serine => cysteine (module M00021, complete in this genome)]
(1) L-Serine => O-Acetyl-L-serine. L-Serine + Acetyl-CoA <=> O-Acetyl-L-serine + CoA (R00586, EC 2.3.1.30). Catalysed by serine O-acetyltransferase: STER_0116, STER_0887.
(2) O-Acetyl-L-serine + Hydrogen sulfide => L-Cysteine. O-Acetyl-L-serine + Hydrogen sulfide <=> L-Cysteine + Acetate (R00897, EC 2.5.1.47). Catalysed by cysteine synthase: STER_0404, STER_0885.

[Phosphate acetyltransferase-acetate kinase pathway, acetyl-CoA => acetate (module M00579, complete in this genome)]
(1) Acetyl-CoA <=> Acetyl phosphate. Acetyl-CoA + Orthophosphate <=> CoA + Acetyl phosphate (R00230, EC 2.3.1.8). Catalysed by phosphate acetyltransferase: STER_1420.
(2) Acetyl phosphate <=> Acetate. ATP + Acetate <=> ADP + Acetyl phosphate (R00315, EC 2.7.2.1). Catalysed by acetate kinase: STER_1834.

[Reductive pentose phosphate cycle (Calvin cycle) (module M00165, partly present)]
(1) CO2 + D-Ribulose 1,5-bisphosphate => 3-Phospho-D-glycerate. Reaction R00024. No gene is listed for this step.
(2) 3-Phospho-D-glycerate <=> 3-Phospho-D-glyceroyl phosphate. Reaction R01512 (STER_1755), as in step 7 of module M00001.
(3) 3-Phospho-D-glyceroyl phosphate <=> D-Glyceraldehyde 3-phosphate. Reaction R01061 (STER_1761), as in step 6 of module M00001.
(4) D-Glyceraldehyde 3-phosphate <=> Glycerone phosphate. Reaction R01015 (STER_0525), as in step 5 of module M00001.
(5) D-Glyceraldehyde 3-phosphate + Glycerone phosphate <=> D-Fructose 1,6-bisphosphate. Reaction R01068 (STER_1876), as in step 4 of module M00001.
(6) D-Fructose 1,6-bisphosphate => D-Fructose 6-phosphate. Reaction R00762. No gene is listed for this step.
(7) D-Fructose 6-phosphate + D-Glyceraldehyde 3-phosphate <=> D-Erythrose 4-phosphate + D-Xylulose 5-phosphate (R01067, EC 2.2.1.1). Catalysed by transketolase: STER_0349.
(8) D-Erythrose 4-phosphate + Glycerone phosphate => Sedoheptulose 1,7-bisphosphate. Sedoheptulose 1,7-bisphosphate <=> Glycerone phosphate + D-Erythrose 4-phosphate (R01829, EC 4.1.2.13). Catalysed by fructose-bisphosphate aldolase, class II: STER_1876.
(9) From the product of step 7: D-Erythrose 4-phosphate + D-Fructose 6-phosphate <=> Sedoheptulose 7-phosphate + D-Glyceraldehyde 3-phosphate. Reaction R08575. No gene is listed for this step.
(10) From the product of step 8: Sedoheptulose 1,7-bisphosphate => Sedoheptulose 7-phosphate. Reaction R01845. No gene is listed for this step.
(11) Sedoheptulose 7-phosphate + D-Glyceraldehyde 3-phosphate <=> D-Ribose 5-phosphate + D-Xylulose 5-phosphate (R01641, EC 2.2.1.1). Catalysed by transketolase: STER_0349.
(12) D-Ribose 5-phosphate <=> D-Ribulose 5-phosphate (R01056, EC 5.3.1.6). Catalysed by ribose 5-phosphate isomerase A: STER_1078.
(13) From the product of step 11: D-Xylulose 5-phosphate <=> D-Ribulose 5-phosphate. D-Ribulose 5-phosphate <=> D-Xylulose 5-phosphate (R01529, EC 5.1.3.1). Catalysed by ribulose-phosphate 3-epimerase: STER_1769.
(14) D-Ribulose 5-phosphate => D-Ribulose 1,5-bisphosphate. Reaction R01523. No gene is listed for this step.

[Further reactions]
Acetyl-CoA => Malonyl-CoA. ATP + Acetyl-CoA + HCO3- <=> ADP + Orthophosphate + Malonyl-CoA (R00742, EC 6.4.1.2). Catalysed by acetyl-CoA carboxylase, biotin carboxylase subunit: STER_0437; acetyl-CoA carboxylase carboxyl transferase subunit alpha: STER_0439; acetyl-CoA carboxylase carboxyl transferase subunit beta: STER_0438; acetyl-CoA carboxylase biotin carboxyl carrier protein: STER_0435.
Phosphoenolpyruvate => Oxaloacetate. Orthophosphate + Oxaloacetate <=> H2O + Phosphoenolpyruvate + CO2 (R00345, EC 4.1.1.31). Catalysed by phosphoenolpyruvate carboxylase: STER_0760.
Glycine => L-Serine. 5,10-Methylenetetrahydrofolate + Glycine + H2O <=> Tetrahydrofolate + L-Serine (R00945, EC 2.1.2.1). Catalysed by glycine hydroxymethyltransferase: STER_0796.
Glycine => Ammonia. Glycine + Tetrahydrofolate + NAD+ <=> 5,10-Methylenetetrahydrofolate + Ammonia + CO2 + NADH + H+ (R01221, EC 1.4.1.27). Catalysed by dihydrolipoyl dehydrogenase: STER_1033.
Formate + Tetrahydrofolate => 10-Formyltetrahydrofolate. Tetrahydrofolate + Formate + ATP <=> ADP + Orthophosphate + 10-Formyltetrahydrofolate (R00943, EC 6.3.4.3). Catalysed by formate--tetrahydrofolate ligase: STER_0837.
10-Formyltetrahydrofolate => 5,10-Methenyltetrahydrofolate. 5,10-Methenyltetrahydrofolate + H2O <=> 10-Formyltetrahydrofolate + H+ (R01655, EC 3.5.4.9). Catalysed by methylenetetrahydrofolate dehydrogenase (NADP+) / methenyltetrahydrofolate cyclohydrolase: STER_0660.
5,10-Methenyltetrahydrofolate => 5,10-Methylenetetrahydrofolate. 5,10-Methylenetetrahydrofolate + NADP+ <=> 5,10-Methenyltetrahydrofolate + NADPH (R01220, EC 1.5.1.5). Catalysed by methylenetetrahydrofolate dehydrogenase (NADP+) / methenyltetrahydrofolate cyclohydrolase: STER_0660.
5,10-Methylenetetrahydrofolate => 5-Methyltetrahydrofolate. 5-Methyltetrahydrofolate + NAD+ <=> 5,10-Methylenetetrahydrofolate + NADH + H+ (R07168, EC 1.5.1.54). Catalysed by methylenetetrahydrofolate reductase (NADH): STER_0832.
Dihydrolipoylprotein => Lipoylprotein. Dihydrolipoylprotein + NAD+ <=> Lipoylprotein + NADH + H+ (R03815, EC 1.8.1.4). Catalysed by dihydrolipoyl dehydrogenase: STER_1033.
D-Ribose 5-phosphate <=> 5-Phospho-alpha-D-ribose 1-diphosphate. ATP + D-Ribose 5-phosphate <=> AMP + 5-Phospho-alpha-D-ribose 1-diphosphate (R01049, EC 2.7.6.1). Catalysed by ribose-phosphate pyrophosphokinase: STER_0043, STER_1425.
(Z)-But-2-ene-1,2,3-tricarboxylate <=> (2S,3R)-3-Hydroxybutane-1,2,3-tricarboxylate. (2S,3R)-3-Hydroxybutane-1,2,3-tricarboxylate <=> (Z)-But-2-ene-1,2,3-tricarboxylate + H2O (R04425, EC 4.2.1.99). Catalysed by aconitate hydratase A / 2-methylisocitrate dehydratase: STER_1246.
Pyruvate => Acetyl-CoA. Pyruvate + CoA + NAD+ <=> Acetyl-CoA + CO2 + NADH + H+ (R00209, EC 1.2.1.104). Catalysed by pyruvate dehydrogenase E1 component subunit alpha: STER_1036; pyruvate dehydrogenase E1 component subunit beta: STER_1035; dihydrolipoyl dehydrogenase: STER_1033; pyruvate dehydrogenase E2 component (dihydrolipoyllysine-residue acetyltransferase): STER_1034.
D-Glyceraldehyde 3-phosphate => 3-Phospho-D-glycerate. D-Glyceraldehyde 3-phosphate + NADP+ + H2O <=> 3-Phospho-D-glycerate + NADPH + H+ (R01058, EC 1.2.1.9). Catalysed by glyceraldehyde-3-phosphate dehydrogenase (NADP+): STER_1241.
2-Oxoglutarate => Succinyl-CoA. 2-Oxoglutarate + CoA + NAD+ <=> Succinyl-CoA + CO2 + NADH + H+ (R08549, EC 1.2.1.105). Catalysed by dihydrolipoyl dehydrogenase: STER_1033.
alpha-D-Glucose 6-phosphate <=> beta-D-Fructose 6-phosphate (R02740, EC 5.3.1.9). Catalysed by glucose-6-phosphate isomerase: STER_0241.
L-Serine => Ammonia + Pyruvate. L-Serine <=> Pyruvate + Ammonia (R00220, EC 4.3.1.17, 4.3.1.19). Catalysed by L-serine dehydratase: STER_1282, STER_1283; threonine dehydratase: STER_0204.

[Modules complete in this genome]
Serine biosynthesis, glycerate-3P => serine (M00020)
Cysteine biosynthesis, serine => cysteine (M00021)
Citrate cycle, first carbon oxidation, oxaloacetate => 2-oxoglutarate (M00010)
Glycolysis, core module involving three-carbon compounds (M00002)
PRPP biosynthesis, ribose-5P => PRPP (M00005)
Glycolysis (Embden-Meyerhof pathway), glucose => pyruvate (M00001)
Phosphate acetyltransferase-acetate kinase pathway, acetyl-CoA => acetate (M00579)
Pyruvate oxidation, pyruvate => acetyl-CoA (M00307)
